One subsystem of AGORA2 Enterococcus faecium E0333, a genome-scale metabolic model of Enterococcus faecium E0333, version 2.01: 10 reactions and 8 genes.

1. NAD Kinase, EC 2.7.1.23
   ATP + NAD+ -> ADP + H+ + NADP+  (cytosol)
   Genes: OGG_RS17290

2. NAD kinase (dTTP), EC 2.7.1.23
   dTTP + NAD+ -> dTDP + H+ + NADP+  (cytosol)
   Genes: OGG_RS17290

3. NADH peroxidase
   Hydrogen peroxide + H+ + NADH -> 2 H2O + NAD+  (cytosol)
   Genes: OGG_RS15860

4. Purine-Nucleoside Phosphorylase, EC 2.4.2.-, 2.4.2.1
   phosphate + N-Ribosylnicotinamide <-> H+ + Nicotinamide + alpha-D-Ribose 1-phosphate  (cytosol)
   Genes: OGG_RS14490 or OGG_RS14485

5. nicotinamidase, EC 3.5.1.19
   H2O + Nicotinamide -> Nicotinate + Ammonium  (cytosol)
   Genes: OGG_RS11950

6. NAPRTase, EC 2.4.2.11
   H+ + Nicotinate + 5-Phospho-alpha-D-ribose 1-diphosphate -> Nicotinate D-ribonucleotide + Diphosphate  (cytosol)
   Genes: OGG_RS16955

7. Nicotinate-Nucleotide Adenylyltransferase, EC 2.7.7.1, 2.7.7.18
   ATP + H+ + Nicotinate D-ribonucleotide -> Deamino-NAD+ + Diphosphate  (cytosol)
   Genes: 1138884.3.1591_4.peg

8. NAD synthase (nh3), EC 6.3.1.5, 6.3.5.1
   ATP + Deamino-NAD+ + Ammonium -> AMP + H+ + NAD+ + Diphosphate  (cytosol)
   Genes: 1138884.3.2210.peg

9. Nicotinate-nucleotide dimethylbenzimidazole phosphoribosyltransferase, EC 2.4.2.21
   5,6-Dimethylbenzimidazole + Nicotinate D-ribonucleotide -> N1-(5-Phospho-alpha-D-ribosyl)-5,6-dimethylbenzimidazole + H+ + Nicotinate  (cytosol)

10. nucleotide phosphatase, EC 2.4.2.1
   H+ + Nicotinate + alpha-D-Ribose 1-phosphate <-> Nicotinate D-ribonucleoside + phosphate  (cytosol)
   Genes: OGG_RS14485 or OGG_RS14490

Genes: OGG_RS17290, 1138884.3.2210.peg, OGG_RS16955, OGG_RS11950, 1138884.3.1591_4.peg, OGG_RS14485, OGG_RS14490, OGG_RS15860

Subsystem: NAD metabolism